Benzoate degradation in Ruminococcaceae bacterium D5 (metagenomic species pangenome msp_1444)
Subsystem of Gut microbiome atlas model msp_1444, a genome-scale metabolic model of Ruminococcaceae bacterium D5 (metagenomic species pangenome msp_1444). It holds 3 reactions.
The model file names no subsystems; reactions are grouped by the subsystem or pathway that their identifiers have in BiGG, VMH, KEGG or MetaCyc, so a group may be only a fragment of its pathway.

reaction | equation | compartment | EC | gene rule | PMID
4-Hydroxy-4-carboxymethyl-2-oxoglutarate pyruvate-lyase | 4-Carboxy-4-hydroxy-2-oxoadipate => Pyruvate + Oxaloacetate | cytosol | 4.1.3.17 | - | -
4-Hydroxy-4-methyl-2-oxoglutarate pyruvate-lyase | 2 Pyruvate => Parapyruvate | cytosol | 4.1.3.17 | - | -
(S)-3-Hydroxybutanoyl-CoA:NADP+ oxidoreductase | NADPH + H+ + Acetoacetyl-CoA => NADP + (S)-3-Hydroxybutyryl-CoA | cytosol | 1.1.1.157 | - | -